One subsystem of AGORA 1.03 Streptococcus intermedius JTH08, a genome-scale metabolic model of Streptococcus intermedius JTH08: 8 reactions and 4 genes.

1. Lysine biosynthesis AAA pathway 2/AcetylCoA to Lysine
   N2-Acetyl-L-aminoadipyl-delta-phosphate + NADPH → N2-Acetyl-L-aminoadipate semialdehyde + NADP+ + phosphate  (cytosol)
   Genes: g.27005.CDS.1192

2. N-acetyl-L,L-diaminopimelate deacetylase irreversible
   H2O + N6-Acetyl-LL-2,6-diaminoheptanedioate → LL-2,6-Diaminoheptanedioate + acetate  (cytosol)
   Genes: g.27005.CDS.1400

3. diaminopimelate epimerase, EC 5.1.1.7
   LL-2,6-Diaminoheptanedioate ⇌ meso-2,6-Diaminoheptanedioate  (cytosol)

4. diaminopimelate decarboxylase, EC 4.1.1.20
   meso-2,6-Diaminoheptanedioate + H+ → CO2 + L-lysinium(1+)  (cytosol)
   Genes: g.27005.CDS.1236

5. Dihydrodipicolinate reductase (NADPH), reversible
   2,3-Dihydrodipicolinate + H+ + NADPH ⇌ NADP+ + 2,3,4,5-Tetrahydrodipicolinate  (cytosol)

6. L,L-diaminopimelate aminotransferase (irreversible)
   L-glutamate(1-) + H2O + H+ + 2,3,4,5-Tetrahydrodipicolinate → LL-2,6-Diaminoheptanedioate + 2-Oxoglutarate  (cytosol)

7. Acetyl-L,L-diaminopimelate aminotransferase
   2-Oxoglutarate + N6-Acetyl-LL-2,6-diaminoheptanedioate ⇌ N Acetyl L 2 amino 6 oxopimelate + L-glutamate(1-)  (cytosol)
   Genes: g.27005.CDS.842

8. L-2-Amino-6-oxopimelate conversion to 2,3,4,5-Tetrahydrodipicolinate (spontaneous)
   L-2-Amino-6-oxopimelate → H2O + H+ + 2,3,4,5-Tetrahydrodipicolinate  (cytosol)
   Genes: unknown gene

Genes: g.27005.CDS.1192, g.27005.CDS.842, g.27005.CDS.1400, g.27005.CDS.1236

Subsystem: Lysine metabolism